One subsystem of blankName (saracardoso/Metabolic_Models), a genome-scale metabolic model of Homo sapiens: 53 reactions and 68 genes.

reaction | equation | compartment | EC | gene rule | PMID
MAR05407 | CO2 + H2O => carbonate | extracellular | 4.2.1.1 | CA12 or CA2 or CA9 or CA14 or CA6 or CA1 or NAE1 or CA3 or CA4 or CA7 or CA5B or CA5A or CA8 or CA13 | 10938543, 11493685, 12713833, 12747791, 14640555, 17259996, 17504134, 17826101, 7011879, 7672338 Closed in the default model.
MAR05409 | carbonate => H+ + HCO3- | extracellular | - | - | - Closed in the default model.
MAR03955 | CO2 + H2O => H+ + HCO3- | cytosol | 4.2.1.1 | CA12 or CA2 or CA9 or CA14 or CA6 or CA1 or NAE1 or CA3 or CA4 or CA7 or CA5B or CA5A or CA8 or CA13 | - Closed in the default model.
MAR08749 | H+ + HCO3- => carbonate | cytosol | - | - | - Closed in the default model.
MAR03984 | 2 H2O2 => 2 H2O + O2 | peroxisome | 1.11.1.6 | CAT or ABTB2 | 12054464, 1657986
MAR04201 | H2O2 + methanol => formaldehyde + 2 H2O | cytosol | 1.11.1.6, 1.11.1.7 | PRDX6 or EPX or CAT or PXDN or PXDNL or LPO | 12054464 Closed in the default model.
MAR04202 | methanol + NAD+ => formaldehyde + H+ + NADH | cytosol | 1.1.1.244 | ADHFE1 or ADH6 or PTGR3 or ADH1A or ADH7 or ADH1B or ADH5 or ADH4 or ADH1C | - Closed in the default model.
MAR05127 | NH4+ => H+ + NH3 | cytosol | - | - | - Closed in the default model.
MAR05128 | NH4+ => H+ + NH3 | extracellular | - | - | - Closed in the default model.
MAR05363 | H2O + triphosphate => H+ + Pi + PPi | cytosol | 3.6.1.25 | - | 11278456
MAR05406 | CO2 + H2O => carbonate | cytosol | 4.2.1.1 | CA12 or CA2 or CA9 or CA14 or CA6 or CA1 or NAE1 or CA3 or CA4 or CA7 or CA5B or CA5A or CA8 or CA13 | 10938543, 11493685, 12713833, 12747791, 14640555, 17259996, 17504134, 17826101, 7011879, 7672338 Closed in the default model.
MAR07794 | H2O + PPi => H+ + 2 Pi | nucleus | - | LHPP or PPA2 or PRUNE1 or PPA1 | -
MAR08617 | H2O + triphosphate => H+ + Pi + PPi | mitochondria | - | - | -
MAR08750 | H+ + HCO3- => carbonate | mitochondria | - | - | - Closed in the default model.
MAR08751 | CO2 + H2O => carbonate | mitochondria | 4.2.1.1 | CA5B or CA5A | - Closed in the default model.
MAR08752 | H2O2 + methanol => formaldehyde + 2 H2O | lysosome | 1.11.1.7, 1.11.1.8, 1.11.2.2 | MPO or TPO or PRDX6 or EPX or LPO | - Closed in the default model.
Thioredoxin (Ubiquinone 10) Reductase (NADPH) | H+ + NADPH + ubiquinone => NADP+ + ubiquinol | cytosol | 1.8.1.9 | TXNRD1 | 12435734, 8577704, 8999974
Thioredoxin (Ubiquinone 10) Reductase (NADH) | H+ + NADH + ubiquinone => NAD+ + ubiquinol | cytosol | 1.8.1.9 | TXNRD1 | 12435734, 8577704, 8999974
Steroyl Coenzyme A, Hydrogen-Donor:Oxygen Oxidoreductase Polyunsaturated Fatty Acid Biosynthesis | 2 ferrocytochrome B5 + 2 H+ + O2 + palmitoyl-CoA => 2 ferricytochrome B5 + 2 H2O + palmitoleoyl-CoA | cytosol | 1.14.19.1 | SCD or SCD5 | 15907797, 17530838, 18286258 Closed in the default model.
Steroyl Coenzyme A, Hydrogen-Donor:Oxygen Oxidoreductase Polyunsaturated Fatty Acid Biosynthesis | 2 ferrocytochrome B5 + 2 H+ + O2 + stearoyl-CoA => 2 ferricytochrome B5 + 2 H2O + oleoyl-CoA | cytosol | 1.14.19.1 | SCD or SCD5 | 15907797, 17530838, 18286258 Closed in the default model.
2-Amino-4-Hydroxy-6- (Erythro-1, 2, 3-Trihydroxypropyl) Dihydropteridine Triphosphate Phosphohydrolase (Alkaline Optimum) | 3 H2O + 6-[(1S,2R)-1,2-dihydroxy-3-triphosphooxypropyl]-7,8-dihydropterin => dihydroneopterin + 2 H+ + 3 Pi | extracellular | 3.1.3.1 | ALPL | 1730777 Closed in the default model.
3, 4-Dihydroxymandelaldehyde:NAD+ Oxidoreductase Tyrosine Metabolism | H2O + NAD+ + 3,4-dihydroxymandelaldehyde => 2 H+ + NADH + 3,4-dihydroxymandelate | mitochondria | 1.2.1.5 | ALDH3B1 or ALDH3A1 or ALDH3B2 or ALDH1A3 | 10424772, 11958479, 3466164 Closed in the default model.
3, 4-Dihydroxymandelaldehyde:NADP+ Oxidoreductase Tyrosine Metabolism | H2O + NADP+ + 3,4-dihydroxymandelaldehyde => 2 H+ + NADPH + 3,4-dihydroxymandelate | mitochondria | 1.2.1.5 | ALDH3B1 or ALDH3A1 or ALDH3B2 or ALDH1A3 | 11790142, 12604221 Closed in the default model.
3-Methoxy-4-Hydroxyphenylacetaldehyde:NAD+ Oxidoreductase Tyrosine Metabolism | H2O + NAD+ + 3-methoxy-4-hydroxyphenylacetaldehyde => 2 H+ + NADH + homovanillate | mitochondria | 1.2.1.5 | ALDH3B1 or ALDH3A1 or ALDH3B2 or ALDH1A3 | 17379813, 18621017 Closed in the default model.
3-Methoxy-4-Hydroxyphenylacetaldehyde:NADP+ Oxidoreductase Tyrosine Metabolism | H2O + NADP+ + 3-methoxy-4-hydroxyphenylacetaldehyde => 2 H+ + NADPH + homovanillate | mitochondria | 1.2.1.5 | ALDH3B1 or ALDH3A1 or ALDH3B2 or ALDH1A3 | 1898068 Closed in the default model.
3-Methoxy-4-Hydroxyphenylglycolaldehyde:NAD+ Oxidoreductase Tyrosine Metabolism | H2O + NAD+ + 3-methoxy-4-hydroxyphenylglycolaldehyde => 2 H+ + NADH + vanillylmandelate | mitochondria | 1.2.1.5 | ALDH3B1 or ALDH3A1 or ALDH3B2 or ALDH1A3 | 17379813, 18621017 Closed in the default model.
3-Methoxy-4-Hydroxyphenylglycolaldehyde:NADP+ Oxidoreductase Tyrosine Metabolism | H2O + NADP+ + 3-methoxy-4-hydroxyphenylglycolaldehyde => 2 H+ + NADPH + vanillylmandelate | mitochondria | 1.2.1.5 | ALDH3B1 or ALDH3A1 or ALDH3B2 or ALDH1A3 | 17379813, 18621017 Closed in the default model.
Uroporphyrinogen I Carboxy-Lyase | 4 H+ + uroporphyrinogen I <=> 4 CO2 + coproporphyrinogen I | extracellular | 4.1.1.37 | UROD | 17360334
Sterol O-Acyltransferase | cholesterol + (2E)-hexadecenoyl-CoA => cholesterol-ester-palmn + CoA | endoplasmic reticulum | 2.3.1.26 | SOAT1 or SOAT2 | 2760547, 7822296, 9242919 Closed in the default model.
Glycerol-3-Phosphate 1-O-Acyltransferase | sn-glycerol-3-phosphate + (2E)-hexadecenoyl-CoA => 1-acylglycerol-3P-palmn + CoA | cytosol | 2.3.1.15 | GPAT3 or GPAT4 | 12573444, 17170135, 17389595 Closed in the default model.
D-Galactosyl-N-Acetyl-D-Galactosaminyl- (N-Acetylneuraminyl)-D- Galactosyl-D-Glucosylceramide Galactohydrolase | H2O + GM1 => galactose + GM2 | extracellular | 3.2.1.23 | GLB1 | 12133002, 4475632, 5810070
Acyl-CoA Oxidase | butyryl-CoA + ubiquinone => crotonyl-CoA + ubiquinol | mitochondria | 1.3.3.6 | ACOX3 or ACOX1 | 17603022, 1774065, 3597357, 6240978, 7876265 Closed in the default model.
Long-Chain-Acyl Coenzyme A Dehydrogenase | gamma-linolenoyl-CoA + 4 H+ + 2 malonyl-CoA + 2 NADPH + 2 O2 => 4 CO2 + 2 CoA + dihomo-gamma-linolenoyl-CoA + 2 H2O + 2 NADP+ | endoplasmic reticulum | 2.3.1.86 | - | - Closed in the default model.
Dihydrolipoyl Dehydrogenase | H+ + H2O2 + thiocyanate <=> H2O + hypothiocyanite | extracellular | 1.8.1.4 | LPO | 11013238, 9665099
RE0936E | H2O + beta-casomorphin => isoleucine + beta-casomorphin (1-6) | extracellular | - | ACE2 | 10969042, 11815627 Closed in the default model.
RE0937E | H2O + neocasomorphin => isoleucine + neocasomorphin (1-5) | extracellular | 3.1.6.2 | ACE2 | 10969042, 11815627 Closed in the default model.
RE0938E | H2O + apelin-13 => phenylalanine + apelin-(1-12) | extracellular | - | ACE2 | 10969042, 11384769, 11815627 Closed in the default model.
Peroxidase | 3 H2O2 + 2 Cyanosulfurous Acid Anion => 6 H+ + 2 H2O + 2 sulfite + 2 Cyanate | extracellular | 1.11.1.7 | LPO | 11013238
2',3'-Cyclic-Nucleotide 3'-Phosphodiesterase | H2O + 2,3-cyclic-UMP => H+ + 3-UMP | extracellular | 3.1.4.37 | CNP | 12225906 Closed in the default model.
Chymase | 2 H2O + kinetensin => leucine + phenylalanine + kinetensin 1-7 | extracellular | 3.4.21.39 | CMA1 | 1800960 Closed in the default model.
Carboxypeptidase A | H2O + kinetensin => leucine + kinetensin 1-8 | extracellular | 3.4.17.1 | CPA1 or CPA2 or CPA5 or CPA6 | 1800960 Closed in the default model.
Carboxypeptidase A | H2O + neuromedin N => leucine + neuromedin N(1-4) | extracellular | 3.4.17.1 | CPA1 or CPA2 or CPA5 or CPA6 | 1309362 Closed in the default model.
Peptidyl-Dipeptidase A | H2O + N-acetyl-seryl-aspartyl-lysyl-proline => N-acetyl-seryl-aspartate + lysyl-proline | extracellular | 3.4.15.1 | ACE2 or ACE | 11244003 Closed in the default model.
Peroxidase | chloride + H+ + H2O2 <=> H2O + hypochlorite | extracellular | 1.11.1.7 | LPO | 10753880
Peroxidase | H+ + nitrite + hypochlorite <=> H2O + nitryl-chloride | extracellular | 1.11.1.7 | LPO | 9450756
Beta-Glucuronidase | H2O + gamma-CEHC-glucuronide <=> H+ + glucuronate + gamma-carboxyethyl-hydroxychroman | extracellular | 3.2.1.31 | KL | 10191290
Beta-Glucuronidase | H2O + alpha-CEHC-glucuronide => H+ + glucuronate + 3-carboxy-alpha-chromanol | extracellular | 3.2.1.31 | KL | 10191290, 10690708, 11087858, 11818531 Closed in the default model.
P-Cresol Sulfate Formation from P-Cresol | PAPS + P-Cresol => PAP + P-Cresol Sulfate | cytosol | - | SULT1A1 | 19667173, 22306194
Oxaloacetate Decarboxylase | H+ + OAA => CO2 + pyruvate | cytosol | - | - | - Closed in the default model.
Transport of De-Fuc Form of Pa6, Lysosomal | de-Fuc form of PA6 (wo peptide linkage) [cytosol] => de-Fuc form of PA6 (wo peptide linkage) [lysosome] | several | - | - | - Closed in the default model.
2-Deoxyuridine 5-Diphosphate:Oxidized-Thioredoxin 2-Oxidoreductase | dADP + H2O + oxidized thioredoxin => ADP + thioredoxin | mitochondria | 1.17.4.1 | (RRM2B and TXN2 and RRM1 and RRM2) or (RRM2B and TXN and RRM1 and RRM2) | 5553404, 5671058
NADPH:Oxidized-Thioredoxin Oxidoreductase | NADP+ + thioredoxin => H+ + NADPH + oxidized thioredoxin | mitochondria | 1.8.1.9 | TXNRD2 or TXNRD1 | 5553404, 5671058
2-Deoxyuridine 5-Diphosphate:Oxidized-Thioredoxin 2-Oxidoreductase | dGDP + H2O + oxidized thioredoxin => GDP + thioredoxin | mitochondria | 1.17.4.1 | (RRM2B and TXN2 and RRM1 and RRM2) or (RRM2B and TXN and RRM1 and RRM2) | 5553404, 5671058

Subsystem: Miscellaneous